One subsystem of agita_genomic (mishakula-group/Dechloromonas_agitata_GSM), a genome-scale metabolic model of an organism or community that the file does not name: 3 reactions and 3 genes.

1. malonyl-CoA carboxy-lyase (acetyl-CoA-forming), EC 4.1.1.9
   H+-c0 + Malonyl-CoA-c0 → CO2-c0 + Acetyl-CoA-c0  (cytosol)
   Genes: NZ_KI912532_1_2701574_2702806
   KEGG R00233; MetaNetX MNXR101412

2. Methylmalonyl-CoA carboxy-lyase, EC 4.1.1.9
   Methylmalonyl-CoA → CO2-c0 + Propionyl-CoA-c0  (cytosol)
   Genes: NZ_KI912532_1_2701574_2702806
   KEGG R05373; MetaNetX MNXR109524

3. methylmalonyl-CoA carboxy-lyase, EC 4.1.1.9
   H+-c0 + L-methylmalonyl-CoA-c0 → CO2-c0 + Propionyl-CoA-c0  (cytosol)
   Genes: NZ_KI912532_1_1106074_1107603 or NZ_KI912532_1_2701574_2702806 or NZ_KI912532_1_789041_790645

Genes: NZ_KI912532_1_2701574_2702806, NZ_KI912532_1_1106074_1107603, NZ_KI912532_1_789041_790645

Subsystem: tetracenomycin C biosynthesis